One subsystem of Model Exported from COBRA Toolbox (hongzhonglu/yeast_GEM_multi_omics_analysis), a genome-scale metabolic model of Saccharomyces cerevisiae S288C: 14 reactions and 2 genes.

1. GDP-mannose antiport
   GDP-alpha-D-mannose (s_0743) + GMP (s_0783) -> GDP-alpha-D-mannose (s_0744) + GMP (s_0782)  (cytoplasm)
   Genes: VRG4 [YGL225W]

2. GDP-alpha-D-mannose transport
   GDP-alpha-D-mannose (s_0743) <-> GDP-alpha-D-mannose (s_0744)  (cytoplasm)
   Genes: VRG4 [YGL225W]

3. GDP transport
   GDP (s_0740) <-> GDP (s_0739)  (cytoplasm)

4. H+ diffusion
   H+ (s_0794) <-> H+ (s_0797)  (cytoplasm)

5. water diffusion
   H2O (s_0803) <-> H2O (s_0806)  (cytoplasm)

6. ceramide transport
   ceramide backbone (s_3721) -> ceramide backbone (s_3722)  (cytoplasm)
   Note: pseudo-reaction part of the SLIMEr formalism (PR #112); units in mg/gDWh

7. inositol phosphomannosylinositol phosphoceramide transport
   inositol phosphomannosylinositol phosphoceramide backbone (s_0859) -> inositol phosphomannosylinositol phosphoceramide backbone (s_3723)  (cytoplasm)
   Note: pseudo-reaction part of the SLIMEr formalism (PR #112); units in mg/gDWh

8. inositol-P-ceramide transport
   inositol-P-ceramide backbone (s_0892) -> inositol-P-ceramide backbone (s_3724)  (cytoplasm)
   Note: pseudo-reaction part of the SLIMEr formalism (PR #112); units in mg/gDWh

9. mannosylinositol phosphorylceramide transport
   mannosylinositol phosphorylceramide backbone (s_1114) -> mannosylinositol phosphorylceramide backbone (s_3725)  (cytoplasm)
   Note: pseudo-reaction part of the SLIMEr formalism (PR #112); units in mg/gDWh

10. Calcium-transporting ATPase 2 (EC 3.6.3.8) (Golgi Ca(2+)-ATPase)
   H2O + Ca(2+) + ATP -> H+ + phosphate + Ca(2+) + ADP  (cytoplasm)
   Genes: PMR1 [YGL167C]
   Note: added after new annotation (PR #142)

11. phosphate transport
   phosphate (s_1322) <-> phosphate (s_1325)  (cytoplasm)

12. UDP transport
   UDP (s_1538) <-> UDP (s_1539)  (cytoplasm)
   Note: added after Gapfilling (PR #185); unknown transporter

13. UMP transport
   UMP (s_1545) <-> UMP (s_1546)  (cytoplasm)

14. UDP-N-acetyl-alpha-D-glucosamine transport
   UDP-N-acetyl-alpha-D-glucosamine (s_1544) <-> UDP-N-acetyl-alpha-D-glucosamine (s_4025)  (cytoplasm)

Genes: VRG4, PMR1

Subsystem: Transport [c, g]